LF_bin_27_pep (JianfengLiu1/Biohydrogen_GEMs_iMeta): Pyruvate metabolism
Organism: an organism or community that the file does not name
6 reactions and 6 genes.
The model file names no subsystems; reactions are grouped by the subsystem or pathway that their identifiers have in BiGG, VMH, KEGG or MetaCyc, so a group may be only a fragment of its pathway.

- Acetaldehyde + CoA + NAD+ ⇌ Acetyl-CoA + H+ + NADH in the cytosol. Acetaldehyde dehydrogenase (acetylating) (EC 1.2.1.10), encoded by LF_bin_27_GM001874.
- Acetyl-CoA + Phosphate ⇌ Acetyl phosphate + CoA in the cytosol. Phosphotransacetylase (EC 2.3.1.8), encoded by LF_bin_27_GM001791.
- Acetate + ATP ⇌ Acetyl phosphate + ADP in the cytosol. Acetate kinase (EC 2.7.2.1, 2.7.2.15), encoded by LF_bin_27_GM002079.
- ATP [cytosol] + H2O [cytosol] + Sodium [cytosol] → ADP [cytosol] + H+ [cytosol] + Sodium [extracellular space] + Phosphate [cytosol]. Sodium transport out via ABC system (EC 3.6.3.15, 3.6.3.7), encoded by LF_bin_27_GM001572.
- H+ + Oxaloacetate → CO2 + Pyruvate in the cytosol. Oxaloacetate decarboxylase (EC 1.1.1.38, 1.1.1.40, 4.1.1.3), encoded by LF_bin_27_GM001623 or (LF_bin_27_GM001623 and LF_bin_27_GM001844).
- H+ [cytosol] + 2 Sodium [cytosol] + Oxaloacetate [cytosol] → CO2 [cytosol] + 2 Sodium [periplasm] + Pyruvate [cytosol]. Oxaloacetate decarboxylase sodium pump, encoded by LF_bin_27_GM001623.

Genes: LF_bin_27_GM001874, LF_bin_27_GM002079, LF_bin_27_GM001572, LF_bin_27_GM001623, LF_bin_27_GM001844, LF_bin_27_GM001791